Organism: Homo sapiens
Category: Metabolite Pathway / Metabolic

Summary:
A triglyceride (TG, triacylglycerol, TAG, or triacylglyceride) is an ester derived from glycerol and three fatty acids. Triglycerides are the main constituents of body fat in humans and other animals, as well as vegetable fat. They are also present in the blood to enable the bidirectional transference of adipose fat and blood glucose from the liver, and are a major component of human skin oils. (Wikipedia) De novo biosynthesis of triglycerides is also known as the phosphatidic acid pathway, and it is mainly associated with the liver and adipose tissue. All membrane-localized enzymes are coloured dark green in the image. First, dihydroxyacetone phosphate (or glycerone phosphate) from glycolysis is used by the cytosolic enzyme glycerol-3-phosphate dehydrogenase [NAD(+)] to synthesize sn-glycerol 3-phosphate. Second, the mitochondrial outer membrane enzyme glycerol-3-phosphate acyltransferase esterifies an acyl-group to the sn-1 position of sn-glycerol 3-phosphate to form 1-acyl-sn-glycerol 3-phosphate (lysophosphatidic acid or LPA). The next three steps are localized to the endoplasmic reticulum membrane. The enzyme 1-acyl-sn-glycerol-3-phosphate acyltransferase converts LPA into phosphatidic acid (1,2-diacyl-sn-glycerol 3-phosphate) by esterifying an acyl-group to the sn-2 position of the glycerol backbone. Next, magnesium-dependent phosphatidate phosphatase catalyzes the conversion of phosphatidic acid into diacylglycerol. Last, the enzyme diacylglycerol O-acyltransferase synthesizes triacylglycerol from diacylglycerol and a fatty acyl-CoA.

Reactions:
1. NADH + Dihydroxyacetone phosphate + Hydrogen Ion => NAD + Glycerol 3-phosphate; enzyme: Glycerol-3-phosphate dehydrogenase [NAD(+)], cytoplasmic (GPD1)
2. Eicosanoyl-CoA + Glycerol 3-phosphate => Coenzyme A + LPA(20:0/0:0); enzyme: Glycerol-3-phosphate acyltransferase 1, mitochondrial (GPAM)
3. LPA(20:0/0:0) + Oleoyl-CoA => Coenzyme A + PA(20:0/18:1(9Z)); enzyme: 1-acyl-sn-glycerol-3-phosphate acyltransferase alpha (AGPAT1)
4. Water + PA(20:0/18:1(9Z)) => DG(20:0/18:1(9Z)/0:0) + Phosphate; enzyme: Phosphatidate phosphatase LPIN1 (LPIN1)
5. Arachidonyl-CoA + DG(20:0/18:1(9Z)/0:0) => Coenzyme A + TG(20:0/18:1(9Z)/20:4(5Z,8Z,11Z,14Z)); enzyme: Diacylglycerol O-acyltransferase 1 (DGAT1)

Linked pathways:
Glycolysis via Dihydroxyacetone phosphate

Proteins:
Glycerol-3-phosphate acyltransferase 1, mitochondrial (GPAM, Q9HCL2); Glycerol-3-phosphate dehydrogenase [NAD(+)], cytoplasmic (GPD1, P21695); 1-acyl-sn-glycerol-3-phosphate acyltransferase alpha (AGPAT1, Q99943); Diacylglycerol O-acyltransferase 1 (DGAT1, O75907); Phosphatidate phosphatase LPIN1 (LPIN1, Q14693)

Metabolites:
Arachidonyl-CoA; Coenzyme A; DG(20:0/18:1(9Z)/0:0); Dihydroxyacetone phosphate; Eicosanoyl-CoA; Glycerol 3-phosphate; Hydrogen Ion; LPA(20:0/0:0); NAD; NADH; Oleoyl-CoA; PA(20:0/18:1(9Z)); Phosphate; TG(20:0/18:1(9Z)/20:4(5Z,8Z,11Z,14Z)); Water

References:
PMID 18238778, PMID 21873652, PMID 16214399, PMID 8944226, PMID 24549054, PMID 7772607, PMID 14702039, PMID 17974005

Pathway: De Novo Triacylglycerol Biosynthesis TG(20:0/18:1(9Z)/20:4(5Z,8Z,11Z,14Z)) (SMP0019103, PW019978)